Nucleotide salvage pathway in Paenibacillus alvei DSM 29
Subsystem of AGORA 1.03 Paenibacillus alvei DSM 29, a genome-scale metabolic model of Paenibacillus alvei DSM 29. It holds 4 reactions and 4 genes.

1. Adenine Phosphoribosyltransferase (ADPT), EC 2.4.2.7, 2.4.2.8
   Adenine + 5-Phospho-alpha-D-ribose 1-diphosphate -> AMP + Diphosphate  (cytosol)
   Genes: g.25496.CDS.3307

2. Guanine Phosphoribosyltransferase (GUAPRT), EC 2.4.2.22, 2.4.2.7, 2.4.2.8
   Guanine + 5-Phospho-alpha-D-ribose 1-diphosphate -> GMP + Diphosphate  (cytosol)
   Genes: g.25496.CDS.2250

3. Hypoxanthine Phosphoribosyltransferase (Hypoxanthine) (HXPRT), EC 2.4.2.8
   Hypoxanthine + 5-Phospho-alpha-D-ribose 1-diphosphate -> IMP + Diphosphate  (cytosol)
   Genes: g.25496.CDS.2250

4. uracil phosphoribosyltransferase (UPPRT), EC 2.4.2.9
   5-Phospho-alpha-D-ribose 1-diphosphate + uracil -> Diphosphate + UMP  (cytosol)
   Genes: g.25496.CDS.3291 and (g.25496.CDS.1179 or g.25496.CDS.3291)